One subsystem of Model Exported from COBRA Toolbox (emilpaulitz/PCM), a genome-scale metabolic model of an organism or community that the file does not name: 5 reactions and 1 gene.

reaction | equation | compartment | EC | gene rule | PMID
NAD+ phosphohydrolase | H2O, water + NAD+ + 0.00900115 prot_Q94A82 → Adenosine 5-monophosphate + 2 H+, proton + Nicotinamide D-ribonucleotide | chloroplast | 3.6.1.22, 3.6.1.9 | At5g20070 | -
nicotinamide amidohydrolase | H2O, water + H+, proton + Nicotinamide + 0.448082 prot_standard → Nicotinate + Ammonia | chloroplast | 3.5.1.19 | - | -
5-phospho-alpha-D-ribose 1-diphosphate:nicotinate ligase (ADP, diphosphate-forming) | H2O, water + Adenosine 5-triphosphate + Nicotinate + 5-Phosphoribosyl 1-pyrophosphate + 0.448082 prot_standard → Adenosine 5-diphosphate + Orthophosphate + Diphosphate, Pyrophosphate + H+, proton + Nicotinic acid ribonucleotide | chloroplast | 6.3.4.21 | - | -
ATP:nicotinamide-nucleotide adenylyltransferase | Adenosine 5-triphosphate + H+, proton + Nicotinic acid ribonucleotide + 0.448082 prot_standard → Diphosphate, Pyrophosphate + Deamino-NAD+ | chloroplast | 2.7.7.1, 2.7.7.18 | - | -
deamido-NAD+:L-glutamine amido-ligase (AMP-forming) | H2O, water + Adenosine 5-triphosphate + Glutamine + Deamino-NAD+ + 0.448082 prot_standard → Adenosine 5-monophosphate + Diphosphate, Pyrophosphate + Glutamate + H+, proton + NAD+ | chloroplast | 6.3.5.1 | - | -

Subsystem: MetaCyc:NAD salvage (plants)